Metabolic pathways - Labrenzia sp. CP4 (part 3 of 9)
KEGG pathway lap01100
Organism: Labrenzia sp. CP4 (Prokaryotes > Bacteria > Alphaproteobacteria > Labrenzia)
The steps and any description are KEGG's general ones. This genome's genes are matched to them by orthology.
Only part of this genome's gene assignments is listed here.

Guanine ribonucleotide degradation, GMP => Urate (module M00959, complete in this genome)
1. GMP <=> Guanosine. GMP + H2O <=> Guanosine + Orthophosphate (R01227, EC 3.1.3.5). Catalysed by 5'/3'-nucleotidase: ACP90_15125; 5'-nucleotidase / UDP-sugar diphosphatase: ACP90_20300.
2. Guanosine <=> Guanine. Guanosine + Orthophosphate <=> Guanine + alpha-D-Ribose 1-phosphate (R02147, EC 2.4.2.1). Catalysed by purine-nucleoside phosphorylase: ACP90_24465; purine-nucleoside/S-methyl-5'-thioadenosine phosphorylase / adenosine deaminase: ACP90_07405.
3. Guanine <=> Xanthine. Guanine + H2O <=> Xanthine + Ammonia (R01676, EC 3.5.4.3). Catalysed by guanine deaminase: ACP90_16085, ACP90_27175.
4. Xanthine <=> Urate. Reaction R02103 (ACP90_14700, ACP90_27155, ACP90_14695, ACP90_27160), as in step 7 of module M00958.

Thiamine salvage pathway, HMP/HET => TMP (module M00899, complete in this genome)
1. 5-(2-Hydroxyethyl)-4-methylthiazole <=> 4-Methyl-5-(2-phosphooxyethyl)thiazole. ATP + 5-(2-Hydroxyethyl)-4-methylthiazole <=> ADP + 4-Methyl-5-(2-phosphooxyethyl)thiazole (R04448, EC 2.7.1.50). Catalysed by hydroxyethylthiazole kinase: ACP90_10030.
2. New starting compound: 4-Amino-5-hydroxymethyl-2-methylpyrimidine <=> 4-Amino-2-methyl-5-(phosphooxymethyl)pyrimidine. ATP + 4-Amino-5-hydroxymethyl-2-methylpyrimidine <=> ADP + 4-Amino-2-methyl-5-(phosphooxymethyl)pyrimidine (R03471, EC 2.7.1.49). Catalysed by hydroxymethylpyrimidine/phosphomethylpyrimidine kinase: ACP90_10035.
3. 4-Amino-2-methyl-5-(phosphooxymethyl)pyrimidine <=> 4-Amino-5-hydroxymethyl-2-methylpyrimidine diphosphate. ATP + 4-Amino-2-methyl-5-(phosphooxymethyl)pyrimidine <=> ADP + 4-Amino-5-hydroxymethyl-2-methylpyrimidine diphosphate (R04509, EC 2.7.4.7). Catalysed by hydroxymethylpyrimidine/phosphomethylpyrimidine kinase: ACP90_10035.
4. 4-Amino-5-hydroxymethyl-2-methylpyrimidine diphosphate + 4-Methyl-5-(2-phosphooxyethyl)thiazole <=> Thiamin monophosphate. 4-Amino-5-hydroxymethyl-2-methylpyrimidine diphosphate + 4-Methyl-5-(2-phosphooxyethyl)thiazole <=> Diphosphate + Thiamin monophosphate (R03223, EC 2.5.1.3). Catalysed by thiamine-phosphate pyrophosphorylase: ACP90_04755, ACP90_16590.

GDP-L-Col biosynthesis, GDP-Man => GDP-L-Col (module M01017, complete in this genome)
1. GDP-mannose <=> GDP-4-dehydro-6-deoxy-D-mannose. GDP-mannose <=> GDP-4-dehydro-6-deoxy-D-mannose + H2O (R00888, EC 4.2.1.47). Catalysed by GDPmannose 4,6-dehydratase: ACP90_26750.
2. GDP-4-dehydro-6-deoxy-D-mannose <=> GDP-4-dehydro-3,6-dideoxy-alpha-D-mannose. GDP-4-dehydro-6-deoxy-D-mannose + L-Glutamate <=> GDP-4-dehydro-3,6-dideoxy-alpha-D-mannose + 2-Oxoglutarate + Ammonia (R11409, EC 4.2.1.168). Catalysed by GDP-4-dehydro-6-deoxy-alpha-D-mannose 3-dehydratase: ACP90_26740.
3. GDP-4-dehydro-3,6-dideoxy-alpha-D-mannose <=> GDP-beta-L-colitose. GDP-beta-L-colitose + NAD+ <=> GDP-4-dehydro-3,6-dideoxy-alpha-D-mannose + NADH + H+ (R10420, EC 1.1.1.356). Catalysed by GDP-L-colitose synthase: ACP90_26745. Alternatively: GDP-beta-L-colitose + NADP+ <=> GDP-4-dehydro-3,6-dideoxy-alpha-D-mannose + NADPH + H+ (R10421, EC 1.1.1.356). Catalysed by GDP-L-colitose synthase: ACP90_26745.

Serine biosynthesis, glycerate-3P => serine (module M00020, complete in this genome)
1. 3-Phospho-D-glycerate <=> 3-Phosphonooxypyruvate. 3-Phospho-D-glycerate + NAD+ <=> 3-Phosphonooxypyruvate + NADH + H+ (R01513, EC 1.1.1.95). Catalysed by D-3-phosphoglycerate dehydrogenase / 2-oxoglutarate reductase: ACP90_04920, ACP90_09755, ACP90_21235.
2. 3-Phosphonooxypyruvate <=> O-Phospho-L-serine. O-Phospho-L-serine + 2-Oxoglutarate <=> 3-Phosphonooxypyruvate + L-Glutamate (R04173, EC 2.6.1.52). Catalysed by phosphoserine aminotransferase: ACP90_04915.
3. O-Phospho-L-serine <=> L-Serine. O-Phospho-L-serine + H2O <=> L-Serine + Orthophosphate (R00582, EC 3.1.3.3). Catalysed by phosphoserine phosphatase: ACP90_09485.

Proline biosynthesis, glutamate => proline (module M00015, complete in this genome)
1. L-Glutamate <=> L-Glutamyl 5-phosphate. ATP + L-Glutamate <=> ADP + L-Glutamyl 5-phosphate (R00239, EC 2.7.2.11). Catalysed by glutamate 5-kinase: ACP90_21160.
2. L-Glutamyl 5-phosphate <=> L-Glutamate 5-semialdehyde. L-Glutamate 5-semialdehyde + Orthophosphate + NADP+ <=> L-Glutamyl 5-phosphate + NADPH + H+ (R03313, EC 1.2.1.41). Catalysed by glutamate-5-semialdehyde dehydrogenase: proA (ACP90_21155).
3. L-Glutamate 5-semialdehyde <=> (S)-1-Pyrroline-5-carboxylate. L-Glutamate 5-semialdehyde <=> (S)-1-Pyrroline-5-carboxylate + H2O (R03314). Non-enzymatic.
4. (S)-1-Pyrroline-5-carboxylate <=> L-Proline. L-Proline + NADP+ <=> (S)-1-Pyrroline-5-carboxylate + NADPH + H+ (R01251, EC 1.5.1.2). Catalysed by pyrroline-5-carboxylate reductase: ACP90_03855, ACP90_07430, ACP90_21715.

Propanoyl-CoA metabolism, propanoyl-CoA => succinyl-CoA (module M00741, complete in this genome)
1. Propanoyl-CoA <=> (S)-Methylmalonyl-CoA. ATP + Propanoyl-CoA + HCO3- <=> ADP + Orthophosphate + (S)-Methylmalonyl-CoA (R01859, EC 6.4.1.3). Catalysed by propionyl-CoA carboxylase alpha subunit: ACP90_12920; propionyl-CoA carboxylase beta subunit: ACP90_12900.
2. (S)-Methylmalonyl-CoA <=> (R)-Methylmalonyl-CoA. (R)-Methylmalonyl-CoA <=> (S)-Methylmalonyl-CoA (R02765, EC 5.1.99.1). Catalysed by methylmalonyl-CoA/ethylmalonyl-CoA epimerase: ACP90_13755.
3. (R)-Methylmalonyl-CoA <=> Succinyl-CoA (R00833, EC 5.4.99.2). Catalysed by methylmalonyl-CoA mutase: ACP90_11655, ACP90_11660.

UDP-Glc biosynthesis, Glc => UDP-Glc (module M00549, complete in this genome)
1. alpha-D-Glucose <=> alpha-D-Glucose 6-phosphate. ATP + alpha-D-Glucose <=> ADP + alpha-D-Glucose 6-phosphate (R01786, EC 2.7.1.2). Catalysed by glucokinase: ACP90_24520, ACP90_27105.
2. alpha-D-Glucose 6-phosphate <=> D-Glucose 1-phosphate. D-Glucose 1-phosphate <=> alpha-D-Glucose 6-phosphate (R00959, EC 5.4.2.2). Catalysed by phosphomannomutase / phosphoglucomutase: ACP90_24415.
3. D-Glucose 1-phosphate <=> UDP-glucose. UTP + D-Glucose 1-phosphate <=> Diphosphate + UDP-glucose (R00289, EC 2.7.7.9). Catalysed by UTP--glucose-1-phosphate uridylyltransferase: ACP90_14790.

Betaine biosynthesis, choline => betaine (module M00555, complete in this genome)
1. Choline <=> Betaine aldehyde. Choline + Acceptor <=> Betaine aldehyde + Reduced acceptor (R01025, EC 1.1.99.1). Catalysed by choline dehydrogenase: ACP90_23895.
2. Betaine aldehyde <=> Betaine. Betaine aldehyde + NAD+ + H2O <=> Betaine + NADH + 2 H+ (R02565, EC 1.2.1.8). Catalysed by betaine-aldehyde dehydrogenase: ACP90_23890. Alternatively: Betaine aldehyde + NADP+ + H2O <=> Betaine + NADPH + 2 H+ (R02566, EC 1.2.1.8). Catalysed by betaine-aldehyde dehydrogenase: ACP90_23890.

Assimilatory nitrate reduction, nitrate => ammonia (module M00531, complete in this genome)
1. Nitrate <=> Nitrite. Nitrite + Acceptor + H2O <=> Nitrate + Reduced acceptor (R00798, EC 1.7.99.-). Catalysed by assimilatory nitrate reductase catalytic subunit: ACP90_12440; nitrate reductase (cytochrome): ACP90_12230.
2. Nitrite <=> Ammonia. Ammonia + 3 NAD+ + 2 H2O <=> Nitrite + 3 NADH + 3 H+ (R00787, EC 1.7.1.4). Catalysed by nitrite reductase [NAD(P)H] small subunit: ACP90_12420; nitrite reductase [NAD(P)H] large subunit: ACP90_12415. Alternatively: Ammonia + 3 NADP+ + 2 H2O <=> Nitrite + 3 NADPH + 3 H+ (R00789, EC 1.7.1.4). Catalysed by nitrite reductase [NAD(P)H] small subunit: ACP90_12420; nitrite reductase [NAD(P)H] large subunit: ACP90_12415.

Phosphatidylcholine (PC) biosynthesis, PE => PC (module M00091, complete in this genome)
1. Phosphatidylethanolamine <=> Phosphatidyl-N-methylethanolamine. S-Adenosyl-L-methionine + Phosphatidylethanolamine <=> S-Adenosyl-L-homocysteine + Phosphatidyl-N-methylethanolamine (R02056, EC 2.1.1.17). Catalysed by phosphatidylethanolamine/phosphatidyl-N-methylethanolamine N-methyltransferase: ACP90_26230.
2. Phosphatidyl-N-methylethanolamine <=> Phosphatidyl-N-dimethylethanolamine. S-Adenosyl-L-methionine + Phosphatidyl-N-methylethanolamine <=> S-Adenosyl-L-homocysteine + Phosphatidyl-N-dimethylethanolamine (R03424, EC 2.1.1.71). Catalysed by phosphatidylethanolamine/phosphatidyl-N-methylethanolamine N-methyltransferase: ACP90_26230.
3. Phosphatidyl-N-dimethylethanolamine <=> Phosphatidylcholine. S-Adenosyl-L-methionine + Phosphatidyl-N-dimethylethanolamine <=> S-Adenosyl-L-homocysteine + Phosphatidylcholine (R01320, EC 2.1.1.71). Catalysed by phosphatidylethanolamine/phosphatidyl-N-methylethanolamine N-methyltransferase: ACP90_26230.

Phosphatidylethanolamine (PE) biosynthesis, PA => PS => PE (module M00093, complete in this genome)
1. Phosphatidate <=> CDP-diacylglycerol. CTP + Phosphatidate <=> Diphosphate + CDP-diacylglycerol (R01799, EC 2.7.7.41). Catalysed by phosphatidate cytidylyltransferase: ACP90_10485, ACP90_13855.
2. CDP-diacylglycerol <=> Phosphatidylserine. CDP-diacylglycerol + L-Serine <=> CMP + Phosphatidylserine (R01800, EC 2.7.8.8). Catalysed by CDP-diacylglycerol---serine O-phosphatidyltransferase: ACP90_17410.
3. Phosphatidylserine <=> Phosphatidylethanolamine. Phosphatidylserine <=> Phosphatidylethanolamine + CO2 (R02055, EC 4.1.1.65). Catalysed by phosphatidylserine decarboxylase: ACP90_17415.

Arginine biosynthesis, ornithine => arginine (module M00844, complete in this genome)
1. Carbamoyl phosphate + L-Ornithine <=> L-Citrulline. Carbamoyl phosphate + L-Ornithine <=> Orthophosphate + L-Citrulline (R01398, EC 2.1.3.3). Catalysed by ornithine carbamoyltransferase: ACP90_21920.
2. L-Citrulline + L-Aspartate <=> N-(L-Arginino)succinate. ATP + L-Citrulline + L-Aspartate <=> AMP + Diphosphate + N-(L-Arginino)succinate (R01954, EC 6.3.4.5). Catalysed by argininosuccinate synthase: ACP90_02685.
3. N-(L-Arginino)succinate <=> L-Arginine + Fumarate. N-(L-Arginino)succinate <=> Fumarate + L-Arginine (R01086, EC 4.3.2.1). Catalysed by argininosuccinate lyase: ACP90_01160.

GDP-Man biosynthesis, Fru-6P => GDP-Man (module M01000, complete in this genome)
1. D-Fructose 6-phosphate <=> D-Mannose 6-phosphate. D-Mannose 6-phosphate <=> D-Fructose 6-phosphate (R00772, EC 5.3.1.8). Catalysed by mannose-1-phosphate guanylyltransferase / mannose-6-phosphate isomerase: cpsB (ACP90_17365); mannose-6-phosphate isomerase: ACP90_16180.
2. D-Mannose 6-phosphate <=> D-Mannose 1-phosphate (R01818, EC 5.4.2.8). Catalysed by phosphomannomutase / phosphoglucomutase: ACP90_24415.
3. D-Mannose 1-phosphate <=> GDP-mannose. GTP + D-Mannose 1-phosphate <=> Diphosphate + GDP-mannose (R00885, EC 2.7.7.13). Catalysed by mannose-1-phosphate guanylyltransferase / mannose-6-phosphate isomerase: cpsB.

Cysteine biosynthesis, serine => cysteine (module M00021, complete in this genome)
1. L-Serine <=> O-Acetyl-L-serine. L-Serine + Acetyl-CoA <=> O-Acetyl-L-serine + CoA (R00586, EC 2.3.1.30). Catalysed by serine O-acetyltransferase: ACP90_12170.
2. O-Acetyl-L-serine + Hydrogen sulfide <=> L-Cysteine. O-Acetyl-L-serine + Hydrogen sulfide <=> L-Cysteine + Acetate (R00897, EC 2.5.1.47). Catalysed by cysteine synthase: ACP90_00320, ACP90_10540, ACP90_15515.

Polyamine biosynthesis, arginine => ornithine => putrescine (module M00134, complete in this genome)
1. L-Arginine <=> L-Ornithine. L-Arginine + H2O <=> L-Ornithine + Urea (R00551, EC 3.5.3.1). Catalysed by arginase: ACP90_00670.
2. L-Ornithine <=> Putrescine. L-Ornithine <=> Putrescine + CO2 (R00670, EC 4.1.1.17). Catalysed by ornithine decarboxylase: ACP90_09105, ACP90_11495.

Glutathione biosynthesis, glutamate => glutathione (module M00118, complete in this genome)
1. L-Glutamate <=> gamma-L-Glutamyl-L-cysteine. ATP + L-Glutamate + L-Cysteine <=> ADP + Orthophosphate + gamma-L-Glutamyl-L-cysteine (R00894, EC 6.3.2.2). Catalysed by glutamate---cysteine ligase: ACP90_23445; glutamate---cysteine ligase / carboxylate-amine ligase: ACP90_15330.
2. gamma-L-Glutamyl-L-cysteine <=> Glutathione. ATP + gamma-L-Glutamyl-L-cysteine + Glycine <=> ADP + Orthophosphate + Glutathione (R00497, EC 6.3.2.3). Catalysed by glutathione synthase: ACP90_00270.

CAM (Crassulacean acid metabolism), light (module M00169, complete in this genome)
1. (S)-Malate <=> Pyruvate + CO2. (S)-Malate + NADP+ <=> Pyruvate + CO2 + NADPH + H+ (R00216, EC 1.1.1.40). Catalysed by malate dehydrogenase (oxaloacetate-decarboxylating)(NADP+): ACP90_00730, ACP90_22655.
2. Pyruvate <=> Phosphoenolpyruvate. ATP + Pyruvate + Orthophosphate <=> AMP + Phosphoenolpyruvate + Diphosphate (R00206, EC 2.7.9.1). Catalysed by pyruvate, orthophosphate dikinase: ACP90_12020.

Proline degradation, proline => glutamate (module M00970, complete in this genome)
1. L-Proline <=> (S)-1-Pyrroline-5-carboxylate. L-Proline + Quinone <=> (S)-1-Pyrroline-5-carboxylate + Hydroquinone (R01253, EC 1.5.5.2). Catalysed by RHH-type transcriptional regulator, proline utilization regulon repressor / proline dehydrogenase / delta 1-pyrroline-5-carboxylate dehydrogenase: ACP90_24535.
2. (S)-1-Pyrroline-5-carboxylate <=> L-Glutamate 5-semialdehyde. L-Glutamate 5-semialdehyde <=> (S)-1-Pyrroline-5-carboxylate + H2O (R03314). Non-enzymatic.
3. L-Glutamate 5-semialdehyde <=> L-Glutamate. L-Glutamate 5-semialdehyde + NADP+ + H2O <=> L-Glutamate + NADPH + H+ (R13148, EC 1.2.1.88). Catalysed by RHH-type transcriptional regulator, proline utilization regulon repressor / proline dehydrogenase / delta 1-pyrroline-5-carboxylate dehydrogenase: ACP90_24535.

UDP-GlcA/GalA biosynthesis, UDP-Glc => UDP-GlcA => UDP-GalA (module M00999, complete in this genome)
1. UDP-glucose <=> UDP-glucuronate. UDP-glucose + H2O + 2 NAD+ <=> UDP-glucuronate + 2 NADH + 2 H+ (R00286, EC 1.1.1.22). Catalysed by UDPglucose 6-dehydrogenase: ACP90_21410.
2. UDP-glucuronate <=> UDP-D-galacturonate (R01385, EC 5.1.3.6). Catalysed by UDP-glucuronate 4-epimerase: ACP90_19640.

beta-Oxidation (module M00087, partly present)
1. Palmitoyl-CoA <=> trans-Hexadec-2-enoyl-CoA. Palmitoyl-CoA + FAD <=> trans-Hexadec-2-enoyl-CoA + FADH2 (R01279, EC 1.3.8.7). Catalysed by acyl-CoA dehydrogenase: ACP90_08785, ACP90_10515, ACP90_18575, ACP90_20925, ACP90_26700.
2. trans-Hexadec-2-enoyl-CoA <=> (S)-3-Hydroxyhexadecanoyl-CoA. (S)-3-Hydroxyhexadecanoyl-CoA <=> trans-Hexadec-2-enoyl-CoA + H2O (R04738, EC 4.2.1.17). Catalysed by enoyl-CoA hydratase: ACP90_26290; 3-hydroxyacyl-CoA dehydrogenase / enoyl-CoA hydratase / 3-hydroxybutyryl-CoA epimerase: ACP90_21660.
3. (S)-3-Hydroxyhexadecanoyl-CoA <=> 3-Oxopalmitoyl-CoA. (S)-3-Hydroxyhexadecanoyl-CoA + NAD+ <=> 3-Oxopalmitoyl-CoA + NADH + H+ (R04737, EC 1.1.1.35). Catalysed by 3-hydroxyacyl-CoA dehydrogenase / enoyl-CoA hydratase / 3-hydroxybutyryl-CoA epimerase: ACP90_21660; 3-hydroxyacyl-CoA dehydrogenase: ACP90_26685.
4. 3-Oxopalmitoyl-CoA <=> Tetradecanoyl-CoA + Acetyl-CoA. Reaction R03991.
5. Tetradecanoyl-CoA <=> trans-Tetradec-2-enoyl-CoA. Tetradecanoyl-CoA + FAD <=> trans-Tetradec-2-enoyl-CoA + FADH2 (R03990, EC 1.3.8.7). Catalysed by acyl-CoA dehydrogenase: ACP90_08785, ACP90_10515, ACP90_18575, ACP90_20925, ACP90_26700.
6. trans-Tetradec-2-enoyl-CoA <=> (S)-3-Hydroxytetradecanoyl-CoA. (S)-3-Hydroxytetradecanoyl-CoA <=> trans-Tetradec-2-enoyl-CoA + H2O (R04740, EC 4.2.1.17). Catalysed by enoyl-CoA hydratase: ACP90_26290; 3-hydroxyacyl-CoA dehydrogenase / enoyl-CoA hydratase / 3-hydroxybutyryl-CoA epimerase: ACP90_21660.
7. (S)-3-Hydroxytetradecanoyl-CoA <=> 3-Oxotetradecanoyl-CoA. (S)-3-Hydroxytetradecanoyl-CoA + NAD+ <=> 3-Oxotetradecanoyl-CoA + NADH (R04739, EC 1.1.1.35). Catalysed by 3-hydroxyacyl-CoA dehydrogenase / enoyl-CoA hydratase / 3-hydroxybutyryl-CoA epimerase: ACP90_21660; 3-hydroxyacyl-CoA dehydrogenase: ACP90_26685.
8. 3-Oxotetradecanoyl-CoA <=> Lauroyl-CoA + Acetyl-CoA. Reaction R03858.
9. Lauroyl-CoA <=> 2-trans-Dodecenoyl-CoA. Lauroyl-CoA + FAD <=> 2-trans-Dodecenoyl-CoA + FADH2 (R03857, EC 1.3.8.7). Catalysed by acyl-CoA dehydrogenase: ACP90_08785, ACP90_10515, ACP90_18575, ACP90_20925, ACP90_26700.
10. 2-trans-Dodecenoyl-CoA <=> (S)-3-Hydroxydodecanoyl-CoA. (S)-3-Hydroxydodecanoyl-CoA <=> 2-trans-Dodecenoyl-CoA + H2O (R04170, EC 4.2.1.17). Catalysed by enoyl-CoA hydratase: ACP90_26290; 3-hydroxyacyl-CoA dehydrogenase / enoyl-CoA hydratase / 3-hydroxybutyryl-CoA epimerase: ACP90_21660.
11. (S)-3-Hydroxydodecanoyl-CoA <=> 3-Oxododecanoyl-CoA. (S)-3-Hydroxydodecanoyl-CoA + NAD+ <=> 3-Oxododecanoyl-CoA + NADH + H+ (R04741, EC 1.1.1.35). Catalysed by 3-hydroxyacyl-CoA dehydrogenase / enoyl-CoA hydratase / 3-hydroxybutyryl-CoA epimerase: ACP90_21660; 3-hydroxyacyl-CoA dehydrogenase: ACP90_26685.
12. 3-Oxododecanoyl-CoA <=> Decanoyl-CoA + Acetyl-CoA. Reaction R04742.
13. Decanoyl-CoA <=> trans-Dec-2-enoyl-CoA. Decanoyl-CoA + FAD <=> trans-Dec-2-enoyl-CoA + FADH2 (R04754, EC 1.3.8.7). Catalysed by acyl-CoA dehydrogenase: ACP90_08785, ACP90_10515, ACP90_18575, ACP90_20925, ACP90_26700.
14. trans-Dec-2-enoyl-CoA <=> (S)-Hydroxydecanoyl-CoA. (S)-Hydroxydecanoyl-CoA <=> trans-Dec-2-enoyl-CoA + H2O (R04744, EC 4.2.1.17). Catalysed by enoyl-CoA hydratase: ACP90_26290; 3-hydroxyacyl-CoA dehydrogenase / enoyl-CoA hydratase / 3-hydroxybutyryl-CoA epimerase: ACP90_21660.
15. (S)-Hydroxydecanoyl-CoA <=> 3-Oxodecanoyl-CoA. (S)-Hydroxydecanoyl-CoA + NAD+ <=> 3-Oxodecanoyl-CoA + NADH + H+ (R04743, EC 1.1.1.35). Catalysed by 3-hydroxyacyl-CoA dehydrogenase: ACP90_26685.
16. 3-Oxodecanoyl-CoA <=> Octanoyl-CoA + Acetyl-CoA. Reaction R03778.
17. Octanoyl-CoA <=> trans-Oct-2-enoyl-CoA. Octanoyl-CoA + FAD <=> trans-Oct-2-enoyl-CoA + FADH2 (R03777, EC 1.3.8.7). Catalysed by acyl-CoA dehydrogenase: ACP90_08785, ACP90_10515, ACP90_18575, ACP90_20925, ACP90_26700.
18. trans-Oct-2-enoyl-CoA <=> (S)-3-Hydroxyoctanoyl-CoA. (S)-3-Hydroxyoctanoyl-CoA <=> trans-Oct-2-enoyl-CoA + H2O (R04746, EC 4.2.1.17). Catalysed by enoyl-CoA hydratase: ACP90_26290; 3-hydroxyacyl-CoA dehydrogenase / enoyl-CoA hydratase / 3-hydroxybutyryl-CoA epimerase: ACP90_21660.
19. (S)-3-Hydroxyoctanoyl-CoA <=> 3-Oxooctanoyl-CoA. (S)-3-Hydroxyoctanoyl-CoA + NAD+ <=> 3-Oxooctanoyl-CoA + NADH + H+ (R04745, EC 1.1.1.35). Catalysed by 3-hydroxyacyl-CoA dehydrogenase / enoyl-CoA hydratase / 3-hydroxybutyryl-CoA epimerase: ACP90_21660; 3-hydroxyacyl-CoA dehydrogenase: ACP90_26685.
20. 3-Oxooctanoyl-CoA <=> Hexanoyl-CoA + Acetyl-CoA. Reaction R04747.
21. Hexanoyl-CoA <=> trans-Hex-2-enoyl-CoA. Hexanoyl-CoA + FAD <=> trans-Hex-2-enoyl-CoA + FADH2 (R04751, EC 1.3.8.7). Catalysed by acyl-CoA dehydrogenase: ACP90_08785, ACP90_10515, ACP90_18575, ACP90_20925, ACP90_26700.
22. trans-Hex-2-enoyl-CoA <=> (S)-Hydroxyhexanoyl-CoA. (S)-Hydroxyhexanoyl-CoA <=> trans-Hex-2-enoyl-CoA + H2O (R04749, EC 4.2.1.17). Catalysed by enoyl-CoA hydratase: ACP90_26290; 3-hydroxyacyl-CoA dehydrogenase / enoyl-CoA hydratase / 3-hydroxybutyryl-CoA epimerase: ACP90_21660.
23. (S)-Hydroxyhexanoyl-CoA <=> 3-Oxohexanoyl-CoA. (S)-Hydroxyhexanoyl-CoA + NAD+ <=> 3-Oxohexanoyl-CoA + NADH + H+ (R04748, EC 1.1.1.35). Catalysed by 3-hydroxyacyl-CoA dehydrogenase / enoyl-CoA hydratase / 3-hydroxybutyryl-CoA epimerase: ACP90_21660; 3-hydroxyacyl-CoA dehydrogenase: ACP90_26685.
24. 3-Oxohexanoyl-CoA <=> Butanoyl-CoA + Acetyl-CoA. Acetyl-CoA + Butanoyl-CoA <=> CoA + 3-Oxohexanoyl-CoA (R01177, EC 2.3.1.9). Catalysed by acetyl-CoA C-acetyltransferase: ACP90_00025, ACP90_01510, ACP90_21650.
25. Butanoyl-CoA <=> Crotonoyl-CoA. Butanoyl-CoA + FAD <=> FADH2 + Crotonoyl-CoA (R01175, EC 1.3.8.7). Catalysed by acyl-CoA dehydrogenase: ACP90_08785, ACP90_10515, ACP90_18575, ACP90_20925, ACP90_26700.
26. Crotonoyl-CoA <=> (S)-3-Hydroxybutanoyl-CoA. (S)-3-Hydroxybutanoyl-CoA <=> Crotonoyl-CoA + H2O (R03026, EC 4.2.1.150, 4.2.1.17). Catalysed by enoyl-CoA hydratase: ACP90_26290; short-chain-enoyl-CoA hydratase: ACP90_03200, ACP90_08125; 3-hydroxyacyl-CoA dehydrogenase / enoyl-CoA hydratase / 3-hydroxybutyryl-CoA epimerase: ACP90_21660.
27. (S)-3-Hydroxybutanoyl-CoA <=> Acetoacetyl-CoA. (S)-3-Hydroxybutanoyl-CoA + NAD+ <=> Acetoacetyl-CoA + NADH + H+ (R01975, EC 1.1.1.35). Catalysed by 3-hydroxyacyl-CoA dehydrogenase / enoyl-CoA hydratase / 3-hydroxybutyryl-CoA epimerase: ACP90_21660; 3-hydroxyacyl-CoA dehydrogenase: ACP90_26685.
28. Acetoacetyl-CoA <=> Acetyl-CoA. 2 Acetyl-CoA <=> CoA + Acetoacetyl-CoA (R00238, EC 2.3.1.9). Catalysed by acetyl-CoA C-acetyltransferase: ACP90_00025, ACP90_01510, ACP90_21650.

Ethylmalonyl pathway (module M00373, partly present)
1. Acetyl-CoA <=> Acetoacetyl-CoA. Reaction R00238 (ACP90_00025, ACP90_01510, ACP90_21650), as in step 28 of module M00087.
2. Acetoacetyl-CoA <=> (R)-3-Hydroxybutanoyl-CoA. (R)-3-Hydroxybutanoyl-CoA + NADP+ <=> Acetoacetyl-CoA + NADPH + H+ (R01977, EC 1.1.1.36). Catalysed by acetoacetyl-CoA reductase: ACP90_01505.
3. (R)-3-Hydroxybutanoyl-CoA <=> Crotonoyl-CoA. (R)-3-Hydroxybutanoyl-CoA <=> Crotonoyl-CoA + H2O (R03027, EC 4.2.1.55). Catalysed by 3-hydroxybutyryl-CoA dehydratase: ACP90_05605, ACP90_23150.
4. Crotonoyl-CoA <=> (2S)-Ethylmalonyl-CoA. (2S)-Ethylmalonyl-CoA + NADP+ <=> Crotonoyl-CoA + CO2 + NADPH + H+ (R09291, EC 1.3.1.85). Catalysed by crotonyl-CoA carboxylase/reductase: ACP90_02770.
5. (2S)-Ethylmalonyl-CoA <=> (2R)-Ethylmalonyl-CoA (R09979, EC 5.1.99.1). Catalysed by methylmalonyl-CoA/ethylmalonyl-CoA epimerase: ACP90_13755.
6. (2R)-Ethylmalonyl-CoA <=> (2S)-Methylsuccinyl-CoA (R09292, EC 5.4.99.63). Catalysed by ethylmalonyl-CoA mutase: ACP90_02775.
7. (2S)-Methylsuccinyl-CoA <=> 2-Methylfumaryl-CoA. (2S)-Methylsuccinyl-CoA + Electron-transferring flavoprotein <=> 2-Methylfumaryl-CoA + Reduced electron-transferring flavoprotein (R09293, EC 1.3.8.12). Catalysed by (2S)-methylsuccinyl-CoA dehydrogenase: ACP90_03340.
8. 2-Methylfumaryl-CoA <=> L-erythro-3-Methylmalyl-CoA. L-erythro-3-Methylmalyl-CoA <=> 2-Methylfumaryl-CoA + H2O (R05076, EC 4.2.1.148). Catalysed by 2-methylfumaryl-CoA hydratase: ACP90_02630.
9. L-erythro-3-Methylmalyl-CoA <=> Propanoyl-CoA + Glyoxylate. Propanoyl-CoA + Glyoxylate <=> L-erythro-3-Methylmalyl-CoA (R00934, EC 4.1.3.24). Catalysed by malyl-CoA/(S)-citramalyl-CoA lyase: ACP90_14745.
10. Glyoxylate <=> L-Malyl-CoA. L-Malyl-CoA <=> Acetyl-CoA + Glyoxylate (R00473, EC 4.1.3.24). Catalysed by malyl-CoA/(S)-citramalyl-CoA lyase: ACP90_14745.
11. L-Malyl-CoA <=> (S)-Malate. Reaction R10612.
12. From the product of step 9: Propanoyl-CoA <=> (S)-Methylmalonyl-CoA. Reaction R01859 (ACP90_12920, ACP90_12900), as in step 1 of module M00741.
13. (S)-Methylmalonyl-CoA <=> (R)-Methylmalonyl-CoA. Reaction R02765 (ACP90_13755), as in step 2 of module M00741.
14. (R)-Methylmalonyl-CoA <=> Succinyl-CoA. Reaction R00833 (ACP90_11655, ACP90_11660), as in step 3 of module M00741.

3-Hydroxypropionate bi-cycle (module M00376, partly present)
1. Acetyl-CoA <=> Malonyl-CoA. Reaction R00742 (ACP90_13485, ACP90_02595, ACP90_00695, ACP90_13490), as in step 1 of module M00082.
2. Malonyl-CoA <=> 3-Oxopropanoate. Reaction R00740.
3. 3-Oxopropanoate <=> 3-Hydroxypropanoate. Reaction R09289.
4. 3-Hydroxypropanoate <=> 3-Hydroxypropionyl-CoA. Reaction R09286.
5. 3-Hydroxypropionyl-CoA <=> Propenoyl-CoA. 3-Hydroxypropionyl-CoA <=> Propenoyl-CoA + H2O (R03045, EC 4.2.1.17). Catalysed by enoyl-CoA hydratase: ACP90_26290; 3-hydroxyacyl-CoA dehydrogenase / enoyl-CoA hydratase / 3-hydroxybutyryl-CoA epimerase: ACP90_21660.
6. Propenoyl-CoA <=> Propanoyl-CoA. Propanoyl-CoA + NADP+ <=> Propenoyl-CoA + NADPH + H+ (R00919, EC 1.3.1.-). Catalysed by acrylyl-CoA reductase (NADPH): ACP90_01585.
7. Propanoyl-CoA <=> (S)-Methylmalonyl-CoA. Reaction R01859 (ACP90_12920, ACP90_12900), as in step 1 of module M00741.
8. (S)-Methylmalonyl-CoA <=> (R)-Methylmalonyl-CoA. Reaction R02765 (ACP90_13755), as in step 2 of module M00741.
9. (R)-Methylmalonyl-CoA <=> Succinyl-CoA. Reaction R00833 (ACP90_11655, ACP90_11660), as in step 3 of module M00741.
10. Succinyl-CoA <=> Succinate. Reaction R00406.
11. Succinate <=> Fumarate. Reaction R02164 (ACP90_25745, ACP90_25735, ACP90_25755, ACP90_25750), as in step 8 of module M00009.
12. Fumarate <=> (S)-Malate. Reaction R01082 (ACP90_16245, fumC), as in step 9 of module M00009.
13. (S)-Malate <=> L-Malyl-CoA. Reaction R00406.
14. L-Malyl-CoA <=> Acetyl-CoA + Glyoxylate. Reaction R00473 (ACP90_14745), as in step 10 of module M00373.
15. From the product of step 6: Propanoyl-CoA <=> L-erythro-3-Methylmalyl-CoA. Reaction R00934 (ACP90_14745), as in step 9 of module M00373.
16. L-erythro-3-Methylmalyl-CoA <=> 2-Methylfumaryl-CoA. Reaction R05076 (ACP90_02630), as in step 8 of module M00373.
17. 2-Methylfumaryl-CoA <=> 3-Methylfumaryl-CoA. Reaction R09283.
18. 3-Methylfumaryl-CoA <=> (3S)-Citramalyl-CoA. 3-Methylfumaryl-CoA + H2O <=> (3S)-Citramalyl-CoA (R09282, EC 4.2.1.153). Catalysed by 3-methylfumaryl-CoA hydratase: ACP90_10505.
19. (3S)-Citramalyl-CoA <=> Acetyl-CoA + Pyruvate (R00237, EC 4.1.3.25). Catalysed by malyl-CoA/(S)-citramalyl-CoA lyase: ACP90_14745.

Cobalamin biosynthesis, anaerobic, uroporphyrinogen III => sirohydrochlorin => cobyrinate a,c-diamide (module M00924, partly present)
1. Uroporphyrinogen III <=> Precorrin 2. 2 S-Adenosyl-L-methionine + Uroporphyrinogen III <=> 2 S-Adenosyl-L-homocysteine + Precorrin 2 (R03194, EC 2.1.1.107). Catalysed by uroporphyrin-III C-methyltransferase / precorrin-2 dehydrogenase / sirohydrochlorin ferrochelatase: ACP90_12445, ACP90_23855; uroporphyrin-III C-methyltransferase: ACP90_20845.
2. Precorrin 2 <=> Sirohydrochlorin. Precorrin 2 + NAD+ <=> Sirohydrochlorin + NADH + H+ (R03947, EC 1.3.1.76). Catalysed by uroporphyrin-III C-methyltransferase / precorrin-2 dehydrogenase / sirohydrochlorin ferrochelatase: ACP90_12445, ACP90_23855.
3. Sirohydrochlorin <=> Cobalt-sirohydrochlorin. Sirohydrochlorin + Cobalt ion <=> Cobalt-sirohydrochlorin + 2 H+ (R05807, EC 4.99.1.3). Catalysed by sirohydrochlorin cobaltochelatase: ACP90_20800.
4. Cobalt-sirohydrochlorin <=> Cobalt-factor III. Cobalt-sirohydrochlorin + S-Adenosyl-L-methionine <=> Cobalt-factor III + S-Adenosyl-L-homocysteine (R05808, EC 2.1.1.151). Catalysed by precorrin-2/cobalt-factor-2 C20-methyltransferase: ACP90_20820.
5. Cobalt-factor III <=> Cobalt-precorrin 4. S-Adenosyl-L-methionine + Cobalt-factor III + Reduced acceptor <=> S-Adenosyl-L-homocysteine + Cobalt-precorrin 4 + Acceptor (R11580, EC 2.1.1.272). Catalysed by cobalt-precorrin 5A hydrolase / cobalt-factor III methyltransferase / precorrin-3B C17-methyltransferase: ACP90_20825.
6. Cobalt-precorrin 4 <=> Cobalt-precorrin 5A. Cobalt-precorrin 4 + S-Adenosyl-L-methionine <=> Cobalt-precorrin 5A + S-Adenosyl-L-homocysteine (R05810, EC 2.1.1.271). Catalysed by precorrin-4/cobalt-precorrin-4 C11-methyltransferase: ACP90_20830.
7. Cobalt-precorrin 5A <=> Cobalt-precorrin 5B. Cobalt-precorrin 5A + H2O <=> Cobalt-precorrin 5B + Acetaldehyde (R07772, EC 3.7.1.12). Catalysed by cobalt-precorrin 5A hydrolase / cobalt-factor III methyltransferase / precorrin-3B C17-methyltransferase: ACP90_20825.
8. Cobalt-precorrin 5B <=> Cobalt-precorrin 6. Cobalt-precorrin 5B + S-Adenosyl-L-methionine <=> Cobalt-precorrin 6 + S-Adenosyl-L-homocysteine (R07773, EC 2.1.1.195). Catalysed by cobalt-precorrin-5B (C1)-methyltransferase: ACP90_20850.
9. Cobalt-precorrin 6 <=> Cobalt-dihydro-precorrin 6. Cobalt-precorrin 6 + NADH + H+ <=> Cobalt-dihydro-precorrin 6 + NAD+ (R05812, EC 1.3.1.106). Catalysed by precorrin-6A/cobalt-precorrin-6A reductase: ACP90_20855.
10. Cobalt-dihydro-precorrin 6 <=> Cobalt-precorrin 7. Cobalt-dihydro-precorrin 6 + S-Adenosyl-L-methionine <=> Cobalt-precorrin 7 + S-Adenosyl-L-homocysteine + CO2 (R07774, EC 2.1.1.196). Catalysed by precorrin-6B C5,15-methyltransferase / cobalt-precorrin-6B C5,C15-methyltransferase: ACP90_20815.
11. Cobalt-precorrin 7 <=> Cobalt-precorrin 8. Cobalt-precorrin 7 + S-Adenosyl-L-methionine <=> Cobalt-precorrin 8 + S-Adenosyl-L-homocysteine (R07775, EC 2.1.1.289). Catalysed by precorrin-6B C5,15-methyltransferase / cobalt-precorrin-6B C5,C15-methyltransferase: ACP90_20815.
12. Cobalt-precorrin 8 <=> Cobyrinate (R05814, EC 5.4.99.60). Catalysed by precorrin-8X/cobalt-precorrin-8 methylmutase: ACP90_20805.
13. Cobyrinate <=> Cob(II)yrinate a,c diamide. Cobyrinate + 2 L-Glutamine + 2 ATP + 2 H2O <=> Cob(II)yrinate a,c diamide + 2 L-Glutamate + 2 ADP + 2 Orthophosphate (R05815, EC 6.3.5.11). Catalysed by cobyrinic acid a,c-diamide synthase: ACP90_20840.

Reductive pentose phosphate cycle (Calvin cycle) (module M00165, partly present)
1. CO2 + D-Ribulose 1,5-bisphosphate <=> 3-Phospho-D-glycerate. Reaction R00024.
2. 3-Phospho-D-glycerate <=> 3-Phospho-D-glyceroyl phosphate. Reaction R01512 (pgk), as in step 4 of module M00003.
3. 3-Phospho-D-glyceroyl phosphate <=> D-Glyceraldehyde 3-phosphate. Reaction R01061 (gapA, ACP90_07645, ACP90_23550), as in step 5 of module M00003.
4. D-Glyceraldehyde 3-phosphate <=> Glycerone phosphate. Reaction R01015 (ACP90_14250), as in step 6 of module M00003.
5. D-Glyceraldehyde 3-phosphate + Glycerone phosphate <=> D-Fructose 1,6-bisphosphate. Reaction R01068 (ACP90_04760), as in step 7 of module M00003.
6. D-Fructose 1,6-bisphosphate <=> D-Fructose 6-phosphate. Reaction R00762 (glpX), as in step 8 of module M00003.
7. D-Fructose 6-phosphate + D-Glyceraldehyde 3-phosphate <=> D-Erythrose 4-phosphate + D-Xylulose 5-phosphate. Reaction R01067 (ACP90_04790), as in step 1 of module M00007.
8. D-Erythrose 4-phosphate + Glycerone phosphate <=> Sedoheptulose 1,7-bisphosphate. Sedoheptulose 1,7-bisphosphate <=> Glycerone phosphate + D-Erythrose 4-phosphate (R01829, EC 4.1.2.13). Catalysed by fructose-bisphosphate aldolase, class II: ACP90_04760.
9. From the product of step 7: D-Erythrose 4-phosphate + D-Fructose 6-phosphate <=> Sedoheptulose 7-phosphate + D-Glyceraldehyde 3-phosphate. Reaction R08575 (ACP90_03675, ACP90_25560), as in step 2 of module M00007.
10. From the product of step 8: Sedoheptulose 1,7-bisphosphate <=> Sedoheptulose 7-phosphate. Sedoheptulose 1,7-bisphosphate + H2O <=> Sedoheptulose 7-phosphate + Orthophosphate (R01845, EC 3.1.3.11, 3.1.3.37). Catalysed by fructose-1,6-bisphosphatase II / sedoheptulose-1,7-bisphosphatase: glpX.
11. Sedoheptulose 7-phosphate + D-Glyceraldehyde 3-phosphate <=> D-Ribose 5-phosphate + D-Xylulose 5-phosphate. Reaction R01641 (ACP90_04790), as in step 3 of module M00007.
12. D-Ribose 5-phosphate <=> D-Ribulose 5-phosphate. Reaction R01056 (ACP90_17580), as in step 5 of module M00007.
13. From the product of step 11: D-Xylulose 5-phosphate <=> D-Ribulose 5-phosphate. Reaction R01529 (ACP90_11275), as in step 4 of module M00007.
14. D-Ribulose 5-phosphate <=> D-Ribulose 1,5-bisphosphate. Reaction R01523.

Pentose phosphate pathway (Pentose phosphate cycle) (module M00004, partly present)
1. beta-D-Glucose 6-phosphate <=> D-Glucono-1,5-lactone 6-phosphate. beta-D-Glucose 6-phosphate + NADP+ <=> D-Glucono-1,5-lactone 6-phosphate + NADPH + H+ (R02736, EC 1.1.1.363, 1.1.1.49). Catalysed by glucose-6-phosphate 1-dehydrogenase: ACP90_09925. Alternatively: beta-D-Glucose 6-phosphate + NAD+ <=> D-Glucono-1,5-lactone 6-phosphate + NADH + H+ (R10907, EC 1.1.1.363). Catalysed by glucose-6-phosphate 1-dehydrogenase: ACP90_09925.
2. D-Glucono-1,5-lactone 6-phosphate <=> 6-Phospho-D-gluconate. Reaction R02035.
